# 2-Acyl-sn-glycero-3-phosphoglycerol (N-C18:1) metabolism (SMP0701367)

Organism: Mitsuokella multacida DSM 20544
Category: Metabolite Pathway / Metabolic
Propagated by homology from SMP0653543

## Summary
The metabolism of 1-Acyl-sn-glycero-3-phosphoethanolamine compounds represents a tightly coordinated sequence of biosynthetic and degradative processes that connect lipid metabolism with central carbon pathways such as glycolysis. The pathway typically begins with the formation of glycerol 3-phosphate, generated through the NADPH-dependent reduction of dihydroxyacetone phosphate (DHAP) by glycerol-3-phosphate dehydrogenase, linking the lipid pathway to glycolytic intermediates. This glycerol 3-phosphate then serves as a foundational scaffold for phospholipid biosynthesis. In the first acylation step, glycerol-3-phosphate acyltransferase transfers an acyl group from a corresponding acyl-CoA (such as lauroyl-, myristoyl-, or palmitoyl-CoA) to the sn-1 position, producing a lysophosphatidic acid (LysoPA) species. A second acyl chain, typically unsaturated, is added at the sn-2 position by 1-acylglycerol-3-phosphate O-acyltransferase, forming a fully acylated phosphatidic acid (PA). This PA is then activated by CDP-diglyceride synthetase using cytidine triphosphate (CTP) to yield CDP-diacylglycerol (CDP-DG), a key intermediate in the biosynthesis of phospholipids. Through the action of phosphatidylserine synthase, L-serine is incorporated to form phosphatidylserine (PS), which is subsequently decarboxylated by phosphatidylserine decarboxylase to produce phosphatidylethanolamine (PE). This PE can then undergo N-acylation of its ethanolamine headgroup, catalyzed by phospholipase A1, which transfers an additional acyl group (often saturated) from an acyl-CoA to form 1-Acyl-sn-glycero-3-phosphoethanolamine (N-acyl-PE). At this point, the N-acyl-PE molecule may function as a membrane-associated signaling or structural lipid. However, it can also be routed back into central metabolism. Glycerophosphoryl diester phosphodiesterase hydrolyzes the compound to yield 1-acyl-sn-glycerol 3-phosphate, ethanolamine, and a proton. The liberated ethanolamine is further catabolized by ethanolamine ammonia-lyase, which converts it into acetaldehyde and ammonia. Acetaldehyde is then oxidized by acetaldehyde dehydrogenase in the presence of NAD⁺ and Coenzyme A to form acetyl-CoA, a core metabolic intermediate that feeds directly into the TCA cycle or glycolysis via the acetyl-CoA.